AAA278O22_SEED_model (celawson87/reverseEcology): Propanoate metabolism
Organism: an organism or community that the file does not name
3 reactions and 1 gene.
The model file names no subsystems; reactions are grouped by the subsystem or pathway that their identifiers have in BiGG, VMH, KEGG or MetaCyc, so a group may be only a fragment of its pathway.

1. Propinol adenylate:CoA ligase (AMP-forming), EC 6.2.1.17
   CoA + Propionyladenylate => Propionyl-CoA + AMP  (cytosol_0)
   Genes: kb|g.261686.CDS.277

2. Propanoate:CoA ligase (ADP-forming), EC 6.2.1.13
   ATP + Propionate + CoA <=> Propionyl-CoA + Phosphate + ADP  (cytosol_0)
   Genes: unknown gene and kb|g.261686.CDS.277

3. Propanoate:CoA ligase (AMP-forming), EC 6.2.1.17
   PPi + Propionyladenylate => H+ + ATP + Propionate  (cytosol_0)
   Genes: kb|g.261686.CDS.277